Folate biosynthesis - Helicobacter pylori India7
KEGG pathway hpn00790
Organism: Helicobacter pylori India7 (Prokaryotes > Bacteria > Campylobacterota > Helicobacter)
Genes are placed on KEGG's reference pathway by orthology. The organism may not use every step.
Class: Metabolism > Metabolism of cofactors and vitamins

PreQ1 biosynthesis, GTP => 7-Aminomethyl-7-deazaguanine (module M00988, complete in this genome)
1. GTP => Formamidopyrimidine nucleoside triphosphate. GTP + H2O <=> Formamidopyrimidine nucleoside triphosphate (R00428, EC 3.5.4.16). Catalysed by GTP cyclohydrolase IA: folE (HPIN_04725); GTP cyclohydrolase I: HPIN_04900.
2. Formamidopyrimidine nucleoside triphosphate => 2,5-Diaminopyrimidine nucleoside triphosphate. Formamidopyrimidine nucleoside triphosphate + H2O <=> 2,5-Diaminopyrimidine nucleoside triphosphate + Formate (R05046, EC 3.5.4.16). Catalysed by GTP cyclohydrolase IA: folE; GTP cyclohydrolase I: HPIN_04900.
3. 2,5-Diaminopyrimidine nucleoside triphosphate <=> 2,5-Diamino-6-(5'-triphosphoryl-3',4'-trihydroxy-2'-oxopentyl)-amino-4-oxopyrimidine (R05048, EC 3.5.4.16). Catalysed by GTP cyclohydrolase IA: folE; GTP cyclohydrolase I: HPIN_04900.
4. 2,5-Diamino-6-(5'-triphosphoryl-3',4'-trihydroxy-2'-oxopentyl)-amino-4-oxopyrimidine => 7,8-Dihydroneopterin 3'-triphosphate. 7,8-Dihydroneopterin 3'-triphosphate + H2O <=> 2,5-Diamino-6-(5'-triphosphoryl-3',4'-trihydroxy-2'-oxopentyl)-amino-4-oxopyrimidine (R04639, EC 3.5.4.16). Catalysed by GTP cyclohydrolase IA: folE; GTP cyclohydrolase I: HPIN_04900.
5. 7,8-Dihydroneopterin 3'-triphosphate => 6-Carboxy-5,6,7,8-tetrahydropterin. 7,8-Dihydroneopterin 3'-triphosphate + H2O <=> 6-Carboxy-5,6,7,8-tetrahydropterin + Acetaldehyde + Triphosphate (R09959, EC 4.1.2.50). Catalysed by 6-pyruvoyltetrahydropterin/6-carboxytetrahydropterin synthase: HPIN_04745.
6. 6-Carboxy-5,6,7,8-tetrahydropterin => 7-Carboxy-7-carbaguanine. 6-Carboxy-5,6,7,8-tetrahydropterin <=> 7-Carboxy-7-carbaguanine + Ammonia (R10002, EC 4.3.99.3). Catalysed by 7-carboxy-7-deazaguanine synthase: HPIN_04750.
7. 7-Carboxy-7-carbaguanine => 7-Cyano-7-carbaguanine. 2 ATP + Ammonia + 7-Carboxy-7-carbaguanine <=> 2 AMP + 2 Diphosphate + 7-Cyano-7-carbaguanine (R09978, EC 6.3.4.20). Catalysed by 7-cyano-7-deazaguanine synthase: HPIN_03450.
8. 7-Cyano-7-carbaguanine => 7-Aminomethyl-7-carbaguanine. 7-Aminomethyl-7-carbaguanine + 2 NADP+ <=> 7-Cyano-7-carbaguanine + 2 NADPH + 2 H+ (R07605, EC 1.7.1.13). Catalysed by 7-cyano-7-deazaguanine reductase: HPIN_07315.

Molybdenum cofactor biosynthesis, GTP => molybdenum cofactor (module M00880, complete in this genome)
1. GTP => (8S)-3',8-Cyclo-7,8-dihydroguanosine 5'-triphosphate. GTP + S-Adenosyl-L-methionine + Reduced acceptor <=> (8S)-3',8-Cyclo-7,8-dihydroguanosine 5'-triphosphate + 5'-Deoxyadenosine + L-Methionine + Acceptor (R09394, EC 4.1.99.22). Catalysed by GTP 3',8-cyclase: moaA (HPIN_02760).
2. (8S)-3',8-Cyclo-7,8-dihydroguanosine 5'-triphosphate => Precursor Z. (8S)-3',8-Cyclo-7,8-dihydroguanosine 5'-triphosphate + H2O <=> Precursor Z + Diphosphate (R11372, EC 4.6.1.17). Catalysed by cyclic pyranopterin monophosphate synthase: moaC (HPIN_02610).
3. Precursor Z => Molybdopterin. Precursor Z + 2 Thiocarboxy-[sulfur-carrier protein] <=> Molybdopterin + 2 Sulfur-carrier protein (R09395, EC 2.8.1.12). Catalysed by molybdopterin synthase catalytic subunit: HPIN_02600.
4. Molybdopterin => Adenylated molybdopterin. ATP + Molybdopterin <=> Diphosphate + Adenylated molybdopterin (R09726, EC 2.7.7.75). Catalysed by molybdopterin adenylyltransferase: mogA (HPIN_02605).
5. Adenylated molybdopterin => Molybdoenzyme molybdenum cofactor. Adenylated molybdopterin + Molybdate <=> Molybdoenzyme molybdenum cofactor + AMP + H2O (R09735, EC 2.10.1.1). Catalysed by molybdopterin molybdotransferase: HPIN_00830.

Tetrahydrofolate biosynthesis, GTP => THF (module M00126, partly present)
1. GTP => Formamidopyrimidine nucleoside triphosphate. Reaction R00428 (folE, HPIN_04900), as in step 1 of module M00988.
2. Formamidopyrimidine nucleoside triphosphate => 2,5-Diaminopyrimidine nucleoside triphosphate. Reaction R05046 (folE, HPIN_04900), as in step 2 of module M00988.
3. 2,5-Diaminopyrimidine nucleoside triphosphate => 2,5-Diamino-6-(5'-triphosphoryl-3',4'-trihydroxy-2'-oxopentyl)-amino-4-oxopyrimidine. Reaction R05048 (folE, HPIN_04900), as in step 3 of module M00988.
4. 2,5-Diamino-6-(5'-triphosphoryl-3',4'-trihydroxy-2'-oxopentyl)-amino-4-oxopyrimidine => 7,8-Dihydroneopterin 3'-triphosphate. Reaction R04639 (folE, HPIN_04900), as in step 4 of module M00988.
5. 7,8-Dihydroneopterin 3'-triphosphate => Dihydroneopterin phosphate. Reaction R04638. No gene is listed for this step.
6. Dihydroneopterin phosphate => 7,8-Dihydroneopterin. Reaction R04621. No gene is listed for this step.
7. 7,8-Dihydroneopterin => 6-(Hydroxymethyl)-7,8-dihydropterin. 7,8-Dihydroneopterin <=> Glycolaldehyde + 6-(Hydroxymethyl)-7,8-dihydropterin (R03504, EC 4.1.2.25). Catalysed by 7,8-dihydroneopterin aldolase/epimerase/oxygenase: HPIN_07560.
8. 6-(Hydroxymethyl)-7,8-dihydropterin => 6-Hydroxymethyl-7,8-dihydropterin diphosphate. ATP + 6-(Hydroxymethyl)-7,8-dihydropterin <=> AMP + 6-Hydroxymethyl-7,8-dihydropterin diphosphate (R03503, EC 2.7.6.3). Catalysed by 2-amino-4-hydroxy-6-hydroxymethyldihydropteridine diphosphokinase: HPIN_01920.
9. From the product of step 7: 6-(Hydroxymethyl)-7,8-dihydropterin => Dihydropteroate. 6-(Hydroxymethyl)-7,8-dihydropterin + 4-Aminobenzoate <=> Dihydropteroate + H2O (R03066, EC 2.5.1.15). Catalysed by dihydropteroate synthase: HPIN_06500.
10. From the product of step 8: 6-Hydroxymethyl-7,8-dihydropterin diphosphate => Dihydropteroate. 6-Hydroxymethyl-7,8-dihydropterin diphosphate + 4-Aminobenzoate <=> Diphosphate + Dihydropteroate (R03067, EC 2.5.1.15). Catalysed by dihydropteroate synthase: HPIN_06500.
11. Dihydropteroate => Dihydrofolate. ATP + Dihydropteroate + L-Glutamate <=> ADP + Orthophosphate + Dihydrofolate (R02237, EC 6.3.2.12, 6.3.2.17). Catalysed by dihydrofolate synthase / folylpolyglutamate synthase: HPIN_08215.
12. Dihydrofolate <=> Tetrahydrofolate. Reaction R00936 or R00939. No gene is listed for this step.

Further reactions
- GTP => 2,5-Diamino-6-(5-phospho-D-ribosylamino)pyrimidin-4(3H)-one. GTP + 4 H2O <=> Formate + 2,5-Diamino-6-(5-phospho-D-ribosylamino)pyrimidin-4(3H)-one + 2 Orthophosphate (R00425, EC 3.5.4.25). Catalysed by GTP cyclohydrolase II: ribA (HPIN_02590); 3,4-dihydroxy 2-butanone 4-phosphate synthase / GTP cyclohydrolase II: HPIN_02580.
- 7,8-Dihydroneopterin 3'-triphosphate => 6-Pyruvoyltetrahydropterin. 7,8-Dihydroneopterin 3'-triphosphate <=> 6-Pyruvoyltetrahydropterin + Triphosphate (R04286, EC 4.2.3.12). Catalysed by 6-pyruvoyltetrahydropterin/6-carboxytetrahydropterin synthase: HPIN_04745.
- 7,8-Dihydroneopterin => 7,8-Dihydroxanthopterin. 7,8-Dihydroneopterin + Oxygen <=> 7,8-Dihydroxanthopterin + Formate + Glycolaldehyde (R11037, EC 1.13.11.81). Catalysed by 7,8-dihydroneopterin aldolase/epimerase/oxygenase: HPIN_07560.
- 7,8-Dihydroneopterin <=> 7,8-Dihydromonapterin (R11073, EC 5.1.99.8). Catalysed by 7,8-dihydroneopterin aldolase/epimerase/oxygenase: HPIN_07560.
- Tetrahydrofolate <=> THF-L-glutamate. ATP + Tetrahydrofolate + L-Glutamate <=> ADP + Orthophosphate + THF-L-glutamate (R00942, EC 6.3.2.17). Catalysed by dihydrofolate synthase / folylpolyglutamate synthase: HPIN_08215.
- Molybdoenzyme molybdenum cofactor => Guanylyl molybdenum cofactor. Molybdoenzyme molybdenum cofactor + GTP <=> Guanylyl molybdenum cofactor + Diphosphate (R11581, EC 2.7.7.77). Catalysed by molybdenum cofactor guanylyltransferase: HPIN_02755.
- Chorismate => 4-Amino-4-deoxychorismate. Chorismate + L-Glutamine <=> 4-Amino-4-deoxychorismate + L-Glutamate (R01716, EC 2.6.1.85). Catalysed by para-aminobenzoate synthetase / 4-amino-4-deoxychorismate lyase: HPIN_01335.
- 4-Amino-4-deoxychorismate => 4-Aminobenzoate. 4-Amino-4-deoxychorismate <=> 4-Aminobenzoate + Pyruvate (R05553, EC 4.1.3.38). Catalysed by para-aminobenzoate synthetase / 4-amino-4-deoxychorismate lyase: HPIN_01335.
- THF-polyglutamate <=> THF-polyglutamate. ATP + THF-polyglutamate(n) + L-Glutamate <=> ADP + Orthophosphate + THF-polyglutamate(n+1) (R04241, EC 6.3.2.17). Catalysed by dihydrofolate synthase / folylpolyglutamate synthase: HPIN_08215.

Compounds on the reference map, across all species
GTP; Tetrahydrofolate; 5-Phospho-alpha-D-ribose 1-diphosphate; 4-Hydroxybenzoate; Chorismate; Glycolaldehyde; Dihydrobiopterin; Tetrahydrobiopterin; Dihydrofolate; Folate; 4-Aminobenzoate; Sepiapterin; Dihydropteroate; 5,6,7,8-Tetrahydromethanopterin; 6-(Hydroxymethyl)-7,8-dihydropterin; 2,5-Diamino-6-(5-phospho-D-ribosylamino)pyrimidin-4(3H)-one; Pyrimidodiazepine; 7,8-Dihydrobiopterin; THF-polyglutamate; 6-Pyruvoyltetrahydropterin; 6-Lactoyl-5,6,7,8-tetrahydropterin; 6-Hydroxymethyl-7,8-dihydropterin diphosphate; 7,8-Dihydroneopterin; 7,8-Dihydroneopterin 3'-triphosphate; Formamidopyrimidine nucleoside triphosphate; 2,5-Diaminopyrimidine nucleoside triphosphate; Molybdopterin; Dihydroneopterin phosphate; Neopterin; 7,8-Dihydromethanopterin; 2,5-Diamino-6-(5'-triphosphoryl-3',4'-trihydroxy-2'-oxopentyl)-amino-4-oxopyrimidine; Biopterin; THF-L-glutamate; 4-Amino-4-deoxychorismate; 4a-Hydroxytetrahydrobiopterin; 7-Cyano-7-carbaguanine; 7-Aminomethyl-7-carbaguanine; Molybdoenzyme molybdenum cofactor; Precursor Z; Tetrahydrosarcinapterin; Adenylated molybdopterin; Guanylyl molybdenum cofactor; 6-Carboxy-5,6,7,8-tetrahydropterin; 7-Carboxy-7-carbaguanine; L-threo-Tetrahydrobiopterin; 4-(beta-D-Ribofuranosyl)aniline 5'-phosphate; N-[(7,8-Dihydropterin-6-yl)methyl]-4-(beta-D-ribofuranosyl)aniline 5'-phosphate; 7,8-Dihydroneopterin 2'-phosphate; 7,8-Dihydroneopterin 2',3'-cyclic phosphate; 5,6,7,8-Tetrahydromonapterin; 7,8-Dihydromonapterin; 7,8-Dihydroxanthopterin; 7,8-Dihydromonapterin 3'-triphosphate; 4-(beta-D-Ribofuranosyl)phenol 5'-phosphate; (8S)-3',8-Cyclo-7,8-dihydroguanosine 5'-triphosphate; Cytidylyl molybdenum cofactor; Thio-molybdenum cofactor; 6-(1'-Hydroxy-2'-oxopropyl)-tetrahydropterin

Modules complete in this genome
- Molybdenum cofactor biosynthesis, GTP => molybdenum cofactor (M00880)
- PreQ1 biosynthesis, GTP => 7-Aminomethyl-7-deazaguanine (M00988)

Related pathways
- Purine metabolism; Benzoate degradation; Phenylalanine, tyrosine and tryptophan biosynthesis; One carbon pool by folate; Methane metabolism
